Organism: Bos taurus
Category: Metabolite Pathway / Metabolic
Propagated by homology from SMP0034846

Summary:
A triglyceride (TG, triacylglycerol, TAG, or triacylglyceride) is an ester derived from glycerol and three fatty acids. Triglycerides are the main constituents of body fat in humans and other animals, as well as vegetable fat. They are also present in the blood to enable the bidirectional transference of adipose fat and blood glucose from the liver, and are a major component of human skin oils. (Wikipedia) De novo biosynthesis of triglycerides is also known as the phosphatidic acid pathway, and it is mainly associated with the liver and adipose tissue. All membrane-localized enzymes are coloured dark green in the image. First, dihydroxyacetone phosphate (or glycerone phosphate) from glycolysis is used by the cytosolic enzyme glycerol-3-phosphate dehydrogenase [NAD(+)] to synthesize sn-glycerol 3-phosphate. Second, the mitochondrial outer membrane enzyme glycerol-3-phosphate acyltransferase esterifies an acyl-group to the sn-1 position of sn-glycerol 3-phosphate to form 1-acyl-sn-glycerol 3-phosphate (lysophosphatidic acid or LPA). The next three steps are localized to the endoplasmic reticulum membrane. The enzyme 1-acyl-sn-glycerol-3-phosphate acyltransferase converts LPA into phosphatidic acid (1,2-diacyl-sn-glycerol 3-phosphate) by esterifying an acyl-group to the sn-2 position of the glycerol backbone. Next, magnesium-dependent phosphatidate phosphatase catalyzes the conversion of phosphatidic acid into diacylglycerol. Last, the enzyme diacylglycerol O-acyltransferase synthesizes triacylglycerol from diacylglycerol and a fatty acyl-CoA.

Reactions among these elements:
1. Dihydroxyacetone phosphate + NADH => Glycerol 3-phosphate + NAD; enzyme: Glycerol-3-phosphate dehydrogenase [NAD(+)], cytoplasmic (GPD1)
2. Eicosadienoyl-CoA + Glycerol 3-phosphate => Coenzyme A + LysoPA(20:2(11Z,14Z)/0:0); enzyme: Glycerol-3-phosphate acyltransferase (GNPAT)
3. LysoPA(20:2(11Z,14Z)/0:0) + Nervonoyl-CoA => Coenzyme A + PA(20:2(11Z,14Z)/24:1(15Z)); enzyme: 1-Acyl-sn-glycerol-3-phosphate acyltransferase (AGPAT1)
4. PA(20:2(11Z,14Z)/24:1(15Z)) + Water => DG(20:2(11Z,14Z)/24:1(15Z)/0:0) + Phosphate; enzyme: Phosphatidate phosphatase
5. DG(20:2(11Z,14Z)/24:1(15Z)/0:0) + Eicosadienoyl-CoA => TG(20:2(11Z,14Z)/24:1(15Z)/20:2(11Z,14Z)) + Coenzyme A; enzyme: Diacylglycerol O-acyltransferase

Proteins:
Glycerol-3-phosphate dehydrogenase [NAD(+)], cytoplasmic (GPD1, Q5EA88)

Metabolites:
Coenzyme A; DG(20:2(11Z,14Z)/24:1(15Z)/0:0); Dihydroxyacetone phosphate; Eicosadienoyl-CoA; Glycerol 3-phosphate; Hydrogen Ion; LysoPA(20:2(11Z,14Z)/0:0); NAD; NADH; Nervonoyl-CoA; PA(20:2(11Z,14Z)/24:1(15Z)); Phosphate; TG(20:2(11Z,14Z)/24:1(15Z)/20:2(11Z,14Z)); Water

References:
PMID 16305752, PMID 16276094, PMID 11860120, PMID 19393038, PMID 11827942, PMID 12077321

Pathway: De Novo Triacylglycerol Biosynthesis TG(20:2(11Z,14Z)/24:1(15Z)/20:2(11Z,14Z)) (SMP0160422, PW162091)